One subsystem of Hyphomicrobium-nitrativorans (paromita98/RECONSTRUCTION-OF-GENOME-SCALE-METABOLIC-MODEL), a genome-scale metabolic model of Hyphomicrobium nitrativorans: 23 reactions and 8 genes.

- NAD + L-Malate <=> H+ + NADH + Oxaloacetate in the cytosol. (S)-malate:NAD+ oxidoreductase (EC 1.1.1.37), encoded by NC_022997_1_500410_501351.
- H2O + Acetyl-CoA + Oxaloacetate => H+ + CoA + Citrate in the cytosol. acetyl-CoA:oxaloacetate C-acetyltransferase (thioester-hydrolysing) (EC 2.3.3.3, 2.3.3.16, 2.3.3.1, 4.1.3.7), no gene assigned.
- Citrate <=> Isocitrate in the cytosol. citrate hydroxymutase (EC 4.2.1.3, 4.2.1.4), no gene assigned.
- NAD + Isocitrate => CO2 + NADH + 2-Oxoglutarate in the cytosol. Isocitrate:NAD+ oxidoreductase (decarboxylating) (EC 1.1.1.87, 1.1.1.286), no gene assigned.
- Isocitrate <=> H2O + cis-Aconitate in the cytosol. isocitrate hydro-lyase (cis-aconitate-forming) (EC 4.2.1.3, 4.2.1.4), no gene assigned.
- Citrate <=> H2O + cis-Aconitate in the cytosol. citrate hydro-lyase (cis-aconitate-forming) (EC 4.2.1.3, 4.2.1.4), no gene assigned.
- D-threo-Isocitric acid <=> H2O + cis-Aconitate in the cytosol. isocitrate hydro-lyase (cis-aconitate-forming) (EC 4.2.1.3, 4.2.1.4), no gene assigned.
- D-erythro-Isocitric acid <=> H2O + cis-Aconitate in the cytosol. isocitrate hydro-lyase (cis-aconitate-forming) (EC 4.2.1.3, 4.2.1.4), no gene assigned.
- Citrate <=> D-threo-Isocitric acid in the cytosol. citrate hydroxymutase (EC 4.2.1.3, 4.2.1.4), no gene assigned.
- Citrate <=> D-erythro-Isocitric acid in the cytosol. citrate hydroxymutase (EC 4.2.1.3, 4.2.1.4), no gene assigned.
- L-Malate <=> H2O + Fumarate in the cytosol. (S)-malate hydro-lyase (fumarate-forming) (EC 4.2.1.2), encoded by NC_022997_1_3262316_3260946.
- Fumarate + Menaquinol 8 => Succinate + Menaquinone 8 in the cytosol. fumarate reductase (EC 1.3.5.1), encoded by NC_022997_1_384419_382635 or NC_022997_1_496259_496945.
- ATP + CoA + Succinate <=> ADP + Phosphate + Succinyl-CoA in the cytosol. Succinate:CoA ligase (ADP-forming) (EC 6.2.1.5), encoded by (NC_022997_1_3288383_3289540 or NC_022997_1_501510_502697) and (NC_022997_1_3289574_3290452 or NC_022997_1_502752_503645).
- CoA + GTP + Succinate => Phosphate + GDP + Succinyl-CoA in the cytosol. Succinate:CoA ligase (GDP-forming) (EC 6.2.1.4), encoded by (NC_022997_1_3288383_3289540 or NC_022997_1_501510_502697) and (NC_022997_1_3289574_3290452 or NC_022997_1_502752_503645).
- CoA + Succinate + ITP => Phosphate + Succinyl-CoA + IDP in the cytosol. Succinate:CoA ligase (IDP-forming) (EC 6.2.1.4), encoded by (NC_022997_1_3288383_3289540 or NC_022997_1_501510_502697) and (NC_022997_1_3289574_3290452 or NC_022997_1_502752_503645).
- H+ + CoA + ITP + Itaconate <=> Phosphate + IDP + Itaconyl-CoA in the cytosol. Itaconate:CoA ligase (IDP-forming) (EC 6.2.1.4), encoded by (NC_022997_1_3288383_3289540 or NC_022997_1_501510_502697) and (NC_022997_1_3289574_3290452 or NC_022997_1_502752_503645).
- H+ + ATP + CoA + Itaconate <=> ADP + Phosphate + Itaconyl-CoA in the cytosol. Itaconate:CoA ligase (ADP-forming) (EC 6.2.1.5), encoded by (NC_022997_1_3288383_3289540 or NC_022997_1_501510_502697) and (NC_022997_1_3289574_3290452 or NC_022997_1_502752_503645).
- H+ + CoA + GTP + Itaconate <=> Phosphate + GDP + Itaconyl-CoA in the cytosol. Itaconate:CoA ligase (GDP-forming) (EC 6.2.1.4), encoded by (NC_022997_1_3288383_3289540 or NC_022997_1_501510_502697) and (NC_022997_1_3289574_3290452 or NC_022997_1_502752_503645).
- Succinate + Ubiquinone-8 => Fumarate + Ubiquinol-8 in the cytosol. fumarate reductase complex (i.e. FRD, involved in anaerobic respiration, repressed in aerobic respiration) (EC 1.3.5.1), encoded by NC_022997_1_384419_382635 or NC_022997_1_496259_496945.
- Fumarate + 2-Demethylmenaquinol 8 => Succinate + 2-Demethylmenaquinone 8 in the cytosol. fumarate reductase (EC 1.3.5.1), encoded by NC_022997_1_384419_382635 or NC_022997_1_496259_496945.
- Succinate + Ubiquinone-6 => Fumarate + Ubiquinol-6 in the cytosol. Succinic dehydrogenase (EC 1.3.5.1), encoded by NC_022997_1_384419_382635 or NC_022997_1_496259_496945.
- Fumarate [cytosol] + mql7 [extracellular space] <=> Succinate [cytosol] + Menaquinone 7 [extracellular space]. succinate dehydrogenase (menaquinol 7:0 proton) (EC 1.3.5.1), encoded by NC_022997_1_384419_382635 or NC_022997_1_496259_496945.
- Fumarate [cytosol] + methymenaquinol 7 [extracellular space] => Succinate [cytosol] + methylmenaquinone 7 [extracellular space]. succinate dehydrogenase (methylmenaquinol 7: 0proton) (EC 1.3.5.1), encoded by NC_022997_1_384419_382635 or NC_022997_1_496259_496945.

Genes: NC_022997_1_500410_501351, NC_022997_1_3288383_3289540, NC_022997_1_501510_502697, NC_022997_1_3289574_3290452, NC_022997_1_502752_503645, NC_022997_1_3262316_3260946, NC_022997_1_384419_382635, NC_022997_1_496259_496945

Subsystem: TCA cycle III (animals)